One subsystem of Path2Models BMID000000141756, a genome-scale metabolic model of Corynebacterium diphtheriae (strain HC04): 31 reactions and 34 genes.
The model assigns no subsystems; reactions are grouped by the KEGG pathway of their KEGG reaction, so a group may be only a fragment of its pathway. Arrows are two-way because the pipeline did not curate directions.

1. ATP:L-aspartate 4-phosphotransferase, EC 2.7.2.4
   ATP + L-aspartate(1-) <-> 4-phosphonato-L-aspartic acid(2-) + ADP  (intracellular)
   Genes: CDHC04_0193 or MetaCyc_GHZI_205_MONOMER
   KEGG R00480

2. L-Aspartate-4-semialdehyde:NADP+ oxidoreductase (phosphorylating), EC 1.2.1.11
   H(+) + 4-phosphonato-L-aspartic acid(2-) + NADPH <-> L-aspartate 4-semialdehyde + NADP(+) + phosphate  (intracellular)
   Genes: CDHC04_0195 or MetaCyc_GHZI_207_MONOMER
   KEGG R02291

3. L-Homoserine:NAD+ oxidoreductase, EC 1.1.1.3
   H(+) + NADH(2-) + L-aspartate 4-semialdehyde <-> L-homoserine zwitterion + NAD(+)  (intracellular)
   Genes: CDHC04_0951
   KEGG R01773

4. L-homoserine:NADP+ oxidoreductase, EC 1.1.1.3
   H(+) + L-aspartate 4-semialdehyde + NADPH <-> L-homoserine zwitterion + NADP(+)  (intracellular)
   Genes: CDHC04_0951 or MetaCyc_GHZI_977_MONOMER
   KEGG R01775

5. Acetyl-CoA:L-homoserine O-acetyltransferase, EC 2.3.1.31
   CoA + O-acetyl-L-homoserine zwitterion <-> acetyl-CoA(4-) + L-homoserine zwitterion  (intracellular)
   Genes: CDHC04_0530 or MetaCyc_GHZI_548_MONOMER
   KEGG R01776

6. acetyl-CoA:L-serine O-acetyltransferase, EC 2.3.1.30
   CoA + O-acetyl-L-serine zwitterion <-> acetyl-CoA(4-) + L-serine  (intracellular)
   Genes: CDHC04_1779 or MetaCyc_GHZI_1830_MONOMER
   KEGG R00586

7. L-Serine hydro-lyase, EC 4.3.1.17
   2-aminoacrylic acid + H2O <-> L-serine  (intracellular)
   Genes: CDHC04_0396 or CDHC04_1267
   KEGG R00590

8. L-serine hydro-lyase (adding homocysteine; L-cystathionine-forming), EC 4.2.1.22
   H2O + L-cystathionine dizwitterion <-> homocysteine zwitterion + L-serine  (intracellular)
   Genes: MetaCyc_GHZI_1829_MONOMER
   KEGG R01290

9. 5-Methyltetrahydrofolate:L-homocysteine S-methyltransferase, EC 2.1.1.13, 2.1.1.14
   L-methionine zwitterion + (6S)-5,6,7,8-tetrahydrofolate <-> homocysteine zwitterion + 5-methyltetrahydrofolate(2-)  (intracellular)
   Genes: CDHC04_1172 or MetaCyc_GHZI_1206_MONOMER
   KEGG R00946

10. L-cystathionine L-homocysteine-lyase (deaminating; pyruvate-forming), EC 4.4.1.8
   H2O + L-cystathionine dizwitterion <-> homocysteine zwitterion + NH4(+) + pyruvate  (intracellular)
   Genes: CDHC04_1633 or MetaCyc_GHZI_1674_MONOMER
   KEGG R01286

11. S-Adenosyl-L-homocysteine hydrolase, EC 3.3.1.1
   S-adenosyl-L-homocysteine + H2O <-> homocysteine zwitterion + adenosine  (intracellular)
   Genes: CDHC04_0596 or MetaCyc_GHZI_614_MONOMER
   KEGG R00192

12. O-acetyl-L-homoserine:hydrogen sulfide S-(3-amino-3-carboxypropyl)transferase, EC 2.5.1.49, 4.2.99.10, 4.2.99.8
   O-acetyl-L-homoserine zwitterion + hydrogen sulfide <-> homocysteine zwitterion + acetate  (intracellular)
   Genes: CDHC04_0537 or MetaCyc_GHZI_555_MONOMER
   KEGG R01287

13. O3-acetyl-L-serine:hydrogen-sulfide 2-amino-2-carboxyethyltransferase, EC 2.5.1.47, 2.5.1.49, 2.5.1.65, 4.2.99.8
   acetate + L-cysteine zwitterion <-> O-acetyl-L-serine zwitterion + hydrogen sulfide  (intracellular)
   Genes: CDHC04_1778 or MetaCyc_GHZI_1829_MONOMER
   KEGG R00897

14. O3-Acetyl-L-serine acetate-lyase (adding hydrogen sulfide), EC 2.5.1.47, 2.5.1.48
   H(+) + S-sulfo-L-cysteine + acetate <-> trioxidosulfanidosulfate(1-) + O-acetyl-L-serine zwitterion  (intracellular)
   Genes: MetaCyc_GHZI_1829_MONOMER
   KEGG R03132

15. 3-Mercaptopyruvate:cyanide sulfurtransferase, EC 2.8.1.2
   pyruvate + trioxidosulfanidosulfate(1-) <-> 3-mercaptopyruvate + HSO(3)(-)  (intracellular)
   Genes: CDHC04_0557 or CDHC04_1182 or CDHC04_2024
   KEGG R03105

16. 3-Mercaptolactate:NAD+ oxidoreductase, EC 1.1.1.27
   H(+) + NADH(2-) + 3-mercaptopyruvate <-> NAD(+) + 3-Mercaptolactate  (intracellular)
   Genes: CDHC04_0337 or CDHC04_2165
   KEGG R03104

17. O-acetyl-L-homoserine acetate-lyase (L-homocysteine forming), EC 2.5.1.49
   H(+) + thioredoxin + trioxidosulfanidosulfate(1-) + O-acetyl-L-homoserine zwitterion <-> homocysteine zwitterion + thioredoxin disulfide + acetate + HSO(3)(-)  (intracellular)
   Genes: CDHC04_0537
   KEGG R02026

18. S-Adenosyl-L-methionine:L-homocysteine S-methyltransferase, EC 2.1.1.-, 2.1.1.10
   H(+) + S-adenosyl-L-homocysteine + L-methionine zwitterion <-> homocysteine zwitterion + S-adenosyl-L-methionine  (intracellular)
   Genes: CDHC04_1172 or MetaCyc_GHZI_2143_MONOMER
   KEGG R00650

19. ATP:L-methionine S-adenosyltransferase, EC 2.5.1.6
   H2O + ATP + L-methionine zwitterion <-> diphosphate(3-) + S-adenosyl-L-methionine + phosphate  (intracellular)
   Genes: CDHC04_1235 or MetaCyc_GHZI_1270_MONOMER
   KEGG R00177

20. S-Adenosyl-L-methionine:DNA (cytosine-5-)-methyltransferase, EC 2.1.1.37
   H(+) + a DNA 5-methylcytosine + S-adenosyl-L-homocysteine <-> DNA-Cytosines + S-adenosyl-L-methionine  (intracellular)
   Genes: MetaCyc_GHZI_1083_MONOMER
   KEGG R04858

21. Trimethylaminoacetate:L-homosysteine S-methyltransferase, EC 2.1.1.5
   homocysteine zwitterion + betaine <-> N,N-dimethylglycine zwitterion + L-methionine zwitterion  (intracellular)
   Genes: CDHC04_1172
   KEGG R02821

22. 5-Methyltetrahydropteroyltri-L-glutamate:L-homocysteine S-methyltransferase, EC 2.1.1.14
   homocysteine zwitterion + 5-methyltetrahydropteroyltri-L-glutamate(4-) <-> tetrahydropteroyltri-L-glutamate(4-) + L-methionine zwitterion  (intracellular)
   Genes: CDHC04_1172 or MetaCyc_GHZI_2143_MONOMER
   KEGG R04405

23. S-(5-deoxy-D-ribos-5-yl)-L-homocysteine homocysteine-lyase [(4S)-4,5-dihydroxypentan-2,3-dione-forming], EC 4.4.1.21
   homocysteine zwitterion + (S)-4,5-dihydroxypentane-2,3-dione <-> S-(5-deoxy-D-ribos-5-yl)-L-homocysteine zwitterion  (intracellular)
   KEGG R01291

24. S-Adenosyl-L-homocysteine homocysteinylribohydrolase, EC 3.2.2.9
   adenine + S-(5-deoxy-D-ribos-5-yl)-L-homocysteine zwitterion <-> S-adenosyl-L-homocysteine + H2O  (intracellular)
   Genes: CDHC04_2055
   KEGG R00194

25. L-Cysteine hydrogen-sulfide-lyase (deaminating; pyruvate-forming), EC 4.1.99.1, 4.4.1.1, 4.4.1.8
   H2O + L-cysteine zwitterion <-> H(+) + NH4(+) + pyruvate + hydrogen sulfide  (intracellular)
   Genes: CDHC04_1633
   KEGG R00782

26. L-Cystine L-Cysteine-lyase (deaminating), EC 4.4.1.1, 4.4.1.8
   H2O + L-cystine zwitterion <-> NH4(+) + pyruvate + 3-disulfanyl-L-alanine zwitterion  (intracellular)
   Genes: CDHC04_1633
   KEGG R02408

27. L-cystathionine cysteine-lyase (deaminating; 2-oxobutanoate-forming), EC 4.4.1.1
   H2O + L-cystathionine dizwitterion <-> NH4(+) + 2-oxobutanoate + L-cysteine zwitterion  (intracellular)
   Genes: MetaCyc_GHZI_1829_MONOMER
   KEGG R01001

28. O-Succinyl-L-homoserine succinate-lyase (adding cysteine), EC 2.5.1.48, 4.2.99.9
   H(+) + succinate(2-) + L-cystathionine dizwitterion <-> L-cysteine zwitterion + O-succinyl-L-homoserinate(1-)  (intracellular)
   Genes: MetaCyc_GHZI_555_MONOMER
   KEGG R03260

29. Methylthioadenosine methylthioribohydrolase, EC 3.2.2.16, 3.2.2.9
   adenine + 5-S-methyl-5-thio-alpha-D-ribofuranose <-> 5'-S-methyl-5'-thioadenosine + H2O  (intracellular)
   Genes: CDHC04_2055
   KEGG R01401

30. L-cysteate:2-oxoglutarate aminotransferase, EC 2.6.1.1
   2-oxoglutarate + L-cysteate(1-) <-> 3-sulfonatopyruvate(2-) + L-glutamate  (intracellular)
   Genes: MetaCyc_GHZI_186_MONOMER or MetaCyc_GHZI_1873_MONOMER
   KEGG R02433

31. 5-Methylthio-5-deoxy-D-ribose-1-phosphate ketol-isomerase, EC 5.3.1.23
   S-methyl-5-thio-alpha-D-ribose 1-phosphate(2-) <-> S-methyl-5-thio-D-ribulose 1-phosphate(2-)  (intracellular)
   KEGG R04420

Subsystem: Cysteine and methionine metabolism